Nucleotide Salvage Pathway in Lagierella massiliensis SIT14
Subsystem of EMBL GEMs Lagierella massiliensis SIT14, a genome-scale metabolic model of Lagierella massiliensis SIT14. It holds 62 reactions and 30 genes.
The model file names no subsystems; reactions are grouped by the subsystem or pathway that their identifiers have in BiGG, VMH, KEGG or MetaCyc, so a group may be only a fragment of its pathway.

1. Adenylate kinase (ADK1), EC 2.7.4.3
   AMP + ATP <=> 2 ADP  (cytosol)
   Genes: WP_055078592.1

2. Adentylate kinase (GTP) (ADK3), EC 2.7.4.4
   AMP + GTP <=> ADP + GDP  (cytosol)
   Genes: WP_055078592.1

3. Adentylate kinase (ITP) (ADK4)
   AMP + ITP <=> ADP + IDP  (cytosol)
   Genes: WP_055078592.1

4. Adenosine kinase (ADNK1), EC 2.7.1.74
   Adenosine + ATP => ADP + AMP + H+  (cytosol)
   Genes: WP_055078592.1

5. ADPribose diphosphatase (ADPRDP), EC 3.6.1.13
   ADPribose + H2O => AMP + 2 H+ + Alpha-D-Ribose 5-phosphate  (cytosol)
   Genes: WP_055079261.1

6. Ap4A synthetase (AP4AS), EC 2.7.7
   2 ATP + H+ => P1,P4-Bis(5'-adenosyl) tetraphosphate + Diphosphate  (cytosol)
   Genes: WP_055078440.1

7. Ap4A hydrolase (AP4AH), EC 3.6.1.41
   P1,P4-Bis(5'-adenosyl) tetraphosphate + H2O => 2 ADP + 2 H+  (cytosol)

8. Cytosine deaminase (CSND), EC 3.5.4.1
   Cytosine + H+ + H2O => Ammonium + Uracil  (cytosol)
   Genes: WP_055078400.1

9. Deoxyuridine phosphorylase (DURIPP), EC 2.4.2.4
   Deoxyuridine + Phosphate <=> 2-Deoxy-D-ribose 1-phosphate + Uracil  (cytosol)
   Genes: WP_055078298.1

10. Purine-nucleoside phosphorylase (Deoxyadenosine) (PUNP2), EC 2.4.2.1
   Deoxyadenosine + Phosphate <=> 2-Deoxy-D-ribose 1-phosphate + Adenine  (cytosol)
   Genes: WP_055078298.1

11. Purine-nucleoside phosphorylase (Deoxyguanosine) (PUNP4), EC 2.4.2.4
   Deoxyguanosine + Phosphate <=> 2-Deoxy-D-ribose 1-phosphate + Guanine  (cytosol)
   Genes: WP_055078298.1

12. Purine-nucleoside phosphorylase (Deoxyinosine) (PUNP6), EC 2.4.2.4
   Deoxyinosine + Phosphate <=> 2-Deoxy-D-ribose 1-phosphate + Hypoxanthine  (cytosol)
   Genes: WP_055078298.1

13. Hypoxanthine phosphoribosyltransferase (Hypoxanthine) (HXPRT), EC 2.4.2.8
   Hypoxanthine + 5-Phospho-alpha-D-ribose 1-diphosphate => IMP + Diphosphate  (cytosol)
   Genes: WP_055078425.1 or WP_055079324.1

14. Purine-nucleoside phosphorylase (Inosine) (PUNP5), EC 2.4.2.15
   Inosine + Phosphate <=> Hypoxanthine + Alpha-D-Ribose 1-phosphate  (cytosol)
   Genes: WP_055078298.1

15. Purine-nucleoside phosphorylase (Adenosine) (PUNP1), EC 2.4.2.1
   Adenosine + Phosphate <=> Adenine + Alpha-D-Ribose 1-phosphate  (cytosol)
   Genes: WP_055078298.1

16. Adenine deaminase (ADD), EC 3.5.4.2
   Adenine + H+ + H2O => Hypoxanthine + Ammonium  (cytosol)
   Genes: WP_055078225.1

17. Purine-nucleoside phosphorylase (Guanosine) (PUNP3), EC 2.4.2.15
   Guanosine + Phosphate <=> Guanine + Alpha-D-Ribose 1-phosphate  (cytosol)
   Genes: WP_055078298.1

18. Guanine phosphoribosyltransferase (GUAPRT), EC 2.4.2.8
   Guanine + 5-Phospho-alpha-D-ribose 1-diphosphate => GMP + Diphosphate  (cytosol)
   Genes: WP_055078425.1 or WP_055079324.1

19. Guanylate kinase (GMP:ATP) (GK1), EC 2.7.4.8
   ATP + GMP <=> ADP + GDP  (cytosol)
   Genes: WP_055079088.1

20. Purine-nucleoside phosphorylase (Xanthosine) (PUNP7), EC 2.4.2.1
   Phosphate + Xanthosine <=> Alpha-D-Ribose 1-phosphate + Xanthine  (cytosol)
   Genes: WP_055078298.1

21. Pyrimidine-nucleoside phosphorylase (uracil) (PYNP2r), EC 2.4.2.3
   Phosphate + Uridine <=> Alpha-D-Ribose 1-phosphate + Uracil  (cytosol)
   Genes: WP_055078979.1

22. Uracil phosphoribosyltransferase (UPPRT), EC 2.4.2.9
   5-Phospho-alpha-D-ribose 1-diphosphate + Uracil => Diphosphate + UMP  (cytosol)
   Genes: WP_055078256.1

23. UMP kinase (UMPK), EC 2.7.4.4
   ATP + UMP <=> ADP + UDP  (cytosol)
   Genes: WP_055079138.1 or WP_082420252.1

24. Xanthine phosphoribosyltransferase (XPPT), EC 2.4.2.8
   5-Phospho-alpha-D-ribose 1-diphosphate + Xanthine => Diphosphate + Xanthosine 5'-phosphate  (cytosol)
   Genes: WP_055078151.1

25. Cytidine deaminase (CYTD), EC 3.5.4.5
   Cytidine + H+ + H2O => Ammonium + Uridine  (cytosol)
   Genes: WP_055078490.1

26. Uridine kinase  ATPUridine (URIK1), EC 2.7.1.48
   ATP + Uridine => ADP + H+ + UMP  (cytosol)
   Genes: WP_055079063.1

27. Uridine kinase (GTP:Uridine) (URIK2), EC 2.7.1.48
   GTP + Uridine => GDP + H+ + UMP  (cytosol)
   Genes: WP_055079063.1

28. Cytidine kinase (GTP) (CYTDK2), EC 2.7.1.48
   Cytidine + GTP => CMP + GDP + H+  (cytosol)
   Genes: WP_055079063.1

29. Cytidylate kinase (CMP) (CYTK1), EC 2.7.4.25
   ATP + CMP <=> ADP + CDP  (cytosol)
   Genes: WP_082420252.1

30. Ribonucleoside-diphosphate reductase (CDP) (RNDR3), EC 1.17.4.1
   CDP + Reduced thioredoxin => DCDP + H2O + Oxidized thioredoxin  (cytosol)
   Genes: WP_055078712.1 and WP_055078713.1

31. Cytidylate kinase (dCMP) (CYTK2), EC 2.7.4.25
   ATP + DCMP <=> ADP + DCDP  (cytosol)
   Genes: WP_082420252.1

32. Nucleoside-diphosphate kinase (ATP:dCDP) (NDPK7), EC 2.7.4.6
   ATP + DCDP <=> ADP + DCTP  (cytosol)

33. Nucleoside triphosphate pyrophosphorylase (dctp) (NTPP3), EC 3.6.1.65
   DCTP + H2O => DCMP + H+ + Diphosphate  (cytosol)
   Genes: WP_055079373.1

34. Ribonucleoside-diphosphate reductase (CDP) (glutaredoxin) (RNDR3b)
   CDP + Glutaredoxin (reduced) => DCDP + Glutaredoxin (oxidized) + H2O  (cytosol)

35. Deoxyadenosine deaminase (DADA), EC 3.5.4.4
   Deoxyadenosine + H+ + H2O => Deoxyinosine + Ammonium  (cytosol)

36. Deoxyadenylate kinase (DADK), EC 2.7.4.3
   ATP + DAMP <=> ADP + DADP  (cytosol)
   Genes: WP_055078592.1 or WP_077064896.1

37. Deoxycytidine deaminase (DCYTD), EC 3.5.4.5
   Deoxycytidine + H+ + H2O => Deoxyuridine + Ammonium  (cytosol)
   Genes: WP_055078490.1

38. Deoxyguanylate kinase (dGMP:ATP) (DGK1), EC 2.7.4.8
   ATP + DGMP <=> ADP + DGDP  (cytosol)
   Genes: WP_055079088.1

39. Nucleoside-diphosphate kinase (ATP:dGDP) (NDPK5), EC 2.7.4.6
   ATP + DGDP <=> ADP + DGTP  (cytosol)

40. Nucleoside triphosphate tripolyhydrolase (NTPTP1), EC 3.1.5.1
   DGTP + H2O => Deoxyguanosine + Inorganic triphosphate  (cytosol)
   Genes: WP_055079251.1

41. GTP amine hydrolysis (spontaneous) (GTPHs)
   GTP + H+ + H2O => Ammonium + XTP  (cytosol)
   Genes: none (spontaneous)

42. Nucleoside triphosphate pyrophosphorylase (xtp) (NTPP11), EC 3.6.1.66
   H2O + XTP => H+ + Diphosphate + Xanthosine 5'-phosphate  (cytosol)
   Genes: WP_055079117.1

43. Inosine hydrolase (INSH), EC 3.2.2.8
   H2O + Inosine => Hypoxanthine + D-Ribose  (cytosol)
   Genes: WP_055078497.1

44. Nucleoside-diphosphate kinase (ATP:UDP) (NDPK2), EC 2.7.4.6
   ATP + UDP <=> ADP + UTP  (cytosol)

45. Ribonucleoside triphosphate reductase  UTP (RNTR4), EC 1.17.4.2
   Reduced thioredoxin + UTP => DUTP + H2O + Oxidized thioredoxin  (cytosol)
   Genes: WP_055078982.1

46. DUTP diphosphatase (DUTPDP), EC 3.6.1.23
   DUTP + H2O => DUMP + H+ + Diphosphate  (cytosol)
   Genes: WP_055079191.1

47. Thymidylate synthase (TMDS), EC 2.1.1.45
   DUMP + 5,10-Methylenetetrahydrofolate => 7,8-Dihydrofolate + DTMP  (cytosol)
   Genes: WP_055078118.1

48. DTMP kinase (DTMPK), EC 2.7.4.9
   ATP + DTMP <=> ADP + DTDP  (cytosol)
   Genes: WP_055078968.1

49. Nucleoside-diphosphate kinase (ATP:dTDP) (NDPK4), EC 2.7.4.6
   ATP + DTDP <=> ADP + DTTP  (cytosol)

50. Uridylate kinase (dUMP) (URIDK2r), EC 2.7.4.9
   ATP + DUMP <=> ADP + DUDP  (cytosol)
   Genes: WP_055078968.1 or WP_055079138.1 or WP_082420252.1

51. Nicotinate-nucleotide adenylyltransferase (NNATr), EC 2.7.7.18
   ATP + H+ + Nicotinate D-ribonucleotide <=> Deamino-NAD+ + Diphosphate  (cytosol)
   Genes: WP_055078356.1 or WP_077064904.1

52. Nucleoside-triphosphatase (ITP) (NTP10), EC 3.6.1.5
   H2O + ITP => H+ + IDP + Phosphate  (cytosol)
   Genes: WP_055079099.1

53. Nucleoside-triphosphatase (GTP) (NTP3), EC 3.6.5.6
   GTP + H2O => GDP + H+ + Phosphate  (cytosol)
   Genes: WP_055079099.1

54. Nucleoside-triphosphatase (CTP) (NTP5), EC 3.6.1.5
   CTP + H2O => CDP + H+ + Phosphate  (cytosol)
   Genes: WP_055079099.1

55. Nucleoside triphosphate pyrophosphorylase (ctp) (NTPP4), EC 3.6.1.8
   CTP + H2O => CMP + H+ + Diphosphate  (cytosol)
   Genes: WP_055079373.1

56. Ribonucleoside-diphosphate reductase (ADP) (RNDR1), EC 1.17.4.1
   ADP + Reduced thioredoxin => DADP + H2O + Oxidized thioredoxin  (cytosol)
   Genes: WP_055078712.1 and WP_055078713.1

57. Ribonucleoside-diphosphate reductase (GDP) (RNDR2), EC 1.17.4.1
   GDP + Reduced thioredoxin => DGDP + H2O + Oxidized thioredoxin  (cytosol)
   Genes: WP_055078712.1 and WP_055078713.1

58. Ribonucleoside-diphosphate reductase (UDP) (RNDR4), EC 1.17.4.1
   Reduced thioredoxin + UDP => DUDP + H2O + Oxidized thioredoxin  (cytosol)
   Genes: WP_055078712.1 and WP_055078713.1

59. Ribonucleoside triphosphate reductase  ATP (RNTR1), EC 1.17.4.2
   ATP + Reduced thioredoxin => DATP + H2O + Oxidized thioredoxin  (cytosol)
   Genes: WP_055078982.1

60. Ribonucleoside triphosphate reductase  GTP (RNTR2), EC 1.17.4.2
   GTP + Reduced thioredoxin => DGTP + H2O + Oxidized thioredoxin  (cytosol)
   Genes: WP_055078982.1

61. Ribonucleoside triphosphate reductase  CTP (RNTR3), EC 1.17.4.2
   CTP + Reduced thioredoxin => DCTP + H2O + Oxidized thioredoxin  (cytosol)
   Genes: WP_055078982.1

62. Xanthosine hydrolase (XTSNH), EC 3.2.2.1
   H2O + Xanthosine => D-Ribose + Xanthine  (cytosol)
   Genes: WP_055078497.1

Genes: WP_055078225.1, WP_055078592.1, WP_055079261.1, WP_055078440.1, WP_055078400.1, WP_055078490.1, WP_055079063.1, WP_082420252.1, WP_077064896.1, WP_055079088.1, WP_055078968.1, WP_055078298.1, WP_055079191.1, WP_055078425.1, WP_055079324.1, WP_055078497.1, WP_055078356.1, WP_077064904.1, WP_055079099.1, WP_055079117.1, WP_055079373.1, WP_055079251.1, WP_055078979.1, WP_055078712.1, WP_055078713.1, WP_055078982.1, WP_055078118.1, WP_055079138.1, WP_055078256.1, WP_055078151.1